KpSC_pan_metabolic_model_v2 (lazzarigioele/paper_gempipe): Cysteine Metabolism
Organism: Klebsiella pneumoniae subsp. pneumoniae MGH 78578
22 reactions and 40 genes.
The model file names no subsystems; reactions are grouped by the subsystem or pathway that their identifiers have in BiGG, VMH, KEGG or MetaCyc, so a group may be only a fragment of its pathway.

1. Alanyl aminopeptidase (cys-gly) (AMPTASECG), EC 3.4.11.2, 3.4.13.18, 3.4.11.23, 3.4.11.1, 3.4.13.-
   Cys Gly + H2O => L-Cysteine + Glycine  (cytosol)
   Genes: pepA [KPN_04665] or pepB [KPN_02855] or pepN [KPN_00968] or iscS [KPN_02862]

2. Cysteine Desulfhydrase (CYSDS), EC 4.4.1.28, 4.4.1.8, 4.4.1.1
   L-Cysteine + H2O => Hydrogen sulfide + Ammonium + Pyruvate  (cytosol)
   Genes: metC [KPN_03428] or AH0360_C4PNMANXX_GTAGAGGA-AAGGAGTA_L006_00538 or metB [KPN_03410] or metC [KPN_03428] or metB [KPN_04233] or Klebsiella_pneumoniae_INF310_05280 or Klebsiella_pneumoniae_KSB2_9B_05036 or malY [KPN_01511]

3. Cysteine synthase (CYSS), EC 2.5.1.47, 2.5.1.65
   O-Acetyl-L-serine + Hydrogen sulfide => Acetate + L-Cysteine + H+  (cytosol)
   Genes: cysM [KPN_02769] or cysK [KPN_02761] or KPN_00409

4. Cysteine desulfurase (CYSDSF)
   L-Cysteine <=> L-Alanine + Sulfur  (cytosol)
   Genes: iscS [KPN_02862]

5. Cysteine transaminase (CYSTA), EC 2.6.1.3, 2.6.1.1
   2-Oxoglutarate + L-Cysteine => L-Glutamate + Mercaptopyruvate  (cytosol)
   Genes: aspC [KPN_00955] or 16703_7_36_05038 or K_variicola_variicola_At-22_04110 or 16870_8_59_04080 or K_variicola_variicola_At-22_01688

6. L-Cysteate:2-oxoglutarate aminotransferase (LCYSTAT), EC 2.6.1.1
   L-Cysteate + 2-Oxoglutarate <=> 3-Sulfopyruvate + L-Glutamate  (cytosol)
   Genes: 16703_7_36_05038 or Klebsiella_variicola_KSB1_8J_01660 or Klebsiella_variicola_KSB2_3A_04143 or 16870_8_59_04080 or aspC [KPN_00955]

7. L-sulfolactate dehydrogenase (NAD+) (SLDx), EC 1.1.1.310
   NAD+ + Sl L c <=> 3-Sulfopyruvate + H+ + NADH  (cytosol)
   Genes: mdh [KPN_03644]

8. 3-mercaptopyruvate sulfurtransferase (MCPST), EC 2.8.1.2
   Hydrogen cyanide + Mercaptopyruvate => H+ + Pyruvate + Thiocyanate  (cytosol)
   Genes: sseA [KPN_02851]

9. 3-Mercaptolactate:NAD+ oxidoreductase irreversible (MCLORi), EC 1.1.1.27
   H+ + Mercaptopyruvate + NADH <=> 3-Mercaptolactate + NAD+  (cytosol)
   Genes: KPN_01632

10. D-cysteine desulfhydrase (CYSDDS), EC 4.4.1.15
   D-Cysteine + H2O => Hydrogen sulfide + Ammonium + Pyruvate  (cytosol)
   Genes: yedO [KPN_02417]

11. L-cysteine sulfinic acid desulfurase (CYSSADS), EC 4.1.1.12, 4.4.1.1
   3-Sulfino-L-alanine + 2 H+ => L-Alanine + Sulfur dioxide  (cytosol)
   Genes: csdA [KPN_03161]

12. Sulfate adenyltransferase (SADT2), EC 2.7.7.4
   ATP + GTP + H2O + Sulfate => Adenosine 5'-phosphosulfate + GDP + Phosphate + Diphosphate  (cytosol)
   Genes: cysN [KPN_03113] and cysD [KPN_03114]

13. Adenylyl-sulfate kinase (ADSK), EC 2.7.1.25
   Adenosine 5'-phosphosulfate + ATP => ADP + H+ + 3'-Phosphoadenylyl sulfate  (cytosol)
   Genes: cysC [KPN_03112]

14. Phosphoadenylyl-sulfate reductase (thioredoxin) (PAPSR), EC 1.8.4.8
   3'-Phosphoadenylyl sulfate + Reduced thioredoxin => 2 H+ + Adenosine 3',5'-bisphosphate + Sulfite + Oxidized thioredoxin  (cytosol)
   Genes: (cysH [KPN_03117] and trxC [KPN_02905]) or (cysH [KPN_03117] and trxA [KPN_04282])

15. 3',5'-bisphosphate nucleotidase (BPNT), EC 3.1.3.7, 3.1.3.97
   H2O + Adenosine 3',5'-bisphosphate => AMP + Phosphate  (cytosol)
   Genes: KPN_04608

16. Sulfite reductase (NADPH2) (SULR), EC 1.8.1.2
   5 H+ + 3 NADPH + Sulfite => 3 H2O + Hydrogen sulfide + 3 NADP+  (cytosol)
   Genes: cysJ [KPN_03119] and (cysI [KPN_03118] or K_variicola_variicola_F2R9T_04160)

17. Phosphoadenylyl-sulfate reductase (glutaredoxin) (PAPSR2), EC 1.8.4.8
   Glutaredoxin (reduced) + 3'-Phosphoadenylyl sulfate => Glutaredoxin (oxidized) + 2 H+ + Adenosine 3',5'-bisphosphate + Sulfite  (cytosol)
   Genes: (cysH [KPN_03117] and grxA [KPN_00880]) or (cysH [KPN_03117] and ydhD [KPN_01992]) or cysH [KPN_03117] or (cysH [KPN_03117] and grxC [KPN_03954])

18. Serine O-acetyltransferase (SERAT), EC 2.3.1.30
   Acetyl-CoA + L-Serine <=> O-Acetyl-L-serine + CoA  (cytosol)
   Genes: cysE [KPN_03951] or 16870_8_44_04982

19. Cysteine synthase Thiosulfate (AHSERL4), EC 2.5.1.47, 2.5.1.49, 4.2.99.8
   O-Acetyl-L-serine + Reduced thioredoxin + Thiosulfate => Acetate + L-Cysteine + H+ + Sulfite + Oxidized thioredoxin  (cytosol)
   Genes: cysK [KPN_02761]

20. O-acetyl-L-serine sulfhydrylase (SLCYSS), EC 2.5.1.47
   O-Acetyl-L-serine + Thiosulfate => Acetate + S-Sulfo-L-cysteine  (cytosol)
   Genes: cysM [KPN_02769]

21. 3-sulfino-L-alanine 2-oxoglutarate aminotransferase (ASPA2)
   3-Sulfino-L-alanine + 2-Oxoglutarate + H+ => 3-Sulfinopyruvate + L-Glutamate  (cytosol)
   Genes: 16703_7_36_05038 or Klebsiella_variicola_KSB1_8J_01660 or Klebsiella_variicola_KSB2_3A_04143 or 16870_8_59_04080 or aspC [KPN_00955]

22. L-Cystine Lysteine-lyase (deaminating) (CYSLYSL), EC 4.4.1.1, 4.4.1.8, 4.4.1.
   L Cystine + H2O => Ammonium + Pyruvate + Thiocysteine  (cytosol)
   Genes: AH0360_C4PNMANXX_GTAGAGGA-AAGGAGTA_L006_00538 or metB [KPN_03410] or metC [KPN_03428] or metB [KPN_04233] or Klebsiella_pneumoniae_INF310_05280 or Klebsiella_pneumoniae_KSB2_9B_05036 or malY [KPN_01511]

Genes: cysC, pepA, pepB, pepN, iscS, KPN_04608, yedO, metC, AH0360_C4PNMANXX_GTAGAGGA-AAGGAGTA_L006_00538, metB, Klebsiella_pneumoniae_INF310_05280, Klebsiella_pneumoniae_KSB2_9B_05036, malY, cysM, cysK, KPN_00409, csdA, sseA, cysH, trxC, trxA, grxA, ydhD, grxC, cysN, cysD, cysE, 16870_8_44_04982, cysJ, cysI, K_variicola_variicola_F2R9T_04160, 16703_7_36_05038, Klebsiella_variicola_KSB1_8J_01660, Klebsiella_variicola_KSB2_3A_04143, 16870_8_59_04080, aspC, K_variicola_variicola_At-22_04110, K_variicola_variicola_At-22_01688, KPN_01632, mdh